map00920 in an organism or community that the file does not name
Subsystem of A1 (SystemsBioinformatics/pub-data), a genome-scale metabolic model of an organism or community that the file does not name. It holds 7 reactions and 23 genes.

1. Cyanide sulfurtransferase, EC 2.8.1.1
   Hydrogen cyanide + Thiosulfate => Thiocyanate + H+ + Sulfite  (cytosol)
   Genes: BP2280

2. Sulfite reductase (NADPH2), EC 1.8.1.2
   5 H+ + Sulfite + 3 Nicotinamide adenine dinucleotide phosphate - reduced => 3 H2O + 3 Nicotinamide adenine dinucleotide phosphate + Hydrogen sulfide  (cytosol)
   Genes: BP1209 and BP3432

3. Cysteine synthase, EC 2.5.1.47, 2.5.1.65
   Hydrogen sulfide + O-Acetyl-L-serine => H+ + Acetate + L-Cysteine  (cytosol)
   Genes: BP0958

4. Sulfate transport via ABC system (periplasm), EC 3.6.3.25
   Sulfate [periplasm] + H2O [cytosol] + ATP C10H12N5O13P3 [cytosol] => Phosphate [cytosol] + H+ [cytosol] + ADP C10H12N5O10P2 [cytosol] + Sulfate [cytosol]
   Genes: (BP3105 and BP3094 and BP3093) or (BP3094 and BP3095 and BP3093)

5. Serine O-acetyltransferase, EC 2.3.1.30
   Acetyl-CoA + L-Serine <=> O-Acetyl-L-serine + Coenzyme A  (cytosol)
   Genes: BP1972

6. Taurine transport via ABC system (periplasm), EC 3.6.3.36
   ATP C10H12N5O13P3 [cytosol] + H2O [cytosol] + Taurine C2H7NO3S [periplasm] => Taurine C2H7NO3S [cytosol] + ADP C10H12N5O10P2 [cytosol] + H+ [cytosol] + Phosphate [cytosol]
   Genes: (BP3674 and BP3675 and BP2615) or (BP3674 and BP2867 and BP3675) or (BP3674 and BP3675 and BP1707) or (BP2969 and BP3674 and BP3675) or (BP3676 and BP3674 and BP3675) or (BP3674 and BP3675 and BP3854) or (BP3674 and BP3675 and BP3705) or (BP3674 and BP3675 and BP0781) or (BP3674 and BP3675 and BP0594) or (BP3674 and BP3675 and BP0462)

7. Taurine dioxygenase, EC 1.14.11.17
   2-Oxoglutarate + O2 + Taurine C2H7NO3S => Aminoacetaldehyde + H+ + Sulfite + CO2 + Succinate  (cytosol)
   Genes: (BP3455) or (BP3856)